# O-Antigen nucleotide sugar biosynthesis - Wolbachia endosymbiont of Ostrinia furnacalis
KEGG pathway wex00541
Organism: Wolbachia endosymbiont of Ostrinia furnacalis (Prokaryotes > Bacteria > Alphaproteobacteria > Wolbachia)
Projected from a reference pathway through KEGG orthologs, so not all of it need apply to this organism.
Class: Metabolism > Glycan biosynthesis and metabolism

Reactions
* UDP-glucose => UDP-glucuronate. UDP-glucose + H2O + 2 NAD+ <=> UDP-glucuronate + 2 NADH + 2 H+ (R00286, EC 1.1.1.22). Catalysed by UDPglucose 6-dehydrogenase: M1L25_000084.
* N-Acetyl-alpha-D-glucosamine 1-phosphate => UDP-N-acetyl-alpha-D-glucosamine. UTP + N-Acetyl-alpha-D-glucosamine 1-phosphate <=> Diphosphate + UDP-N-acetyl-alpha-D-glucosamine (R00416, EC 2.7.7.23). Catalysed by bifunctional UDP-N-acetylglucosamine pyrophosphorylase / glucosamine-1-phosphate N-acetyltransferase: M1L25_000305.
